One subsystem of 2702.99 (emmamglass/bacterialvaginosis_interactions), a genome-scale metabolic model of Gardnerella vaginalis: 7 reactions and 8 genes.
The model file names no subsystems; reactions are grouped by the subsystem or pathway that their identifiers have in BiGG, VMH, KEGG or MetaCyc, so a group may be only a fragment of its pathway.
Gene identifiers with a prefix, such as fpr:FP2_02770, appear to be sequence matches in KEGG and can belong to other species.

reaction | equation | compartment | EC | gene rule | PMID
S-Adenosyl-L-Methionine:Cobalt-Precorrin-5B (C1)-Methyltransferase | Cobalt-precorrin 5B + S-Adenosyl-L-methionine <-> Cobalt-precorrin 6 + S-Adenosyl-homocysteine + H+ | cytosol | 2.1.1.195 | fpr:FP2_02770 or pth:PTH_0951 or fpra:CG447_11805 | -
(S)-4-Amino-5-oxopentanoate 4,5-aminomutase | L-Glutamate1-semialdehyde <-> 5-Aminolevulinate | cytosol | 5.4.3.8 | ckp:ckrop_1905 | -
Coproporphyrinogen-Iii:S-Adenosyl-L-Methionine Oxidoreductase(Decarboxylating) | CoproporphyrinogenIII + 2 S-Adenosyl-L-methionine <-> ProtoporphyrinogenIX + 2 5'-Deoxyadenosine + 2 CO2 + 2 L-Methionine | cytosol | 1.3.98.3, 1.3.99.22 | sth:STH483 | -
Protoporphyrinogen Oxidase | 3 O2 + ProtoporphyrinogenIX <-> 3 H2O2 + Protoporphyrin | cytosol | 1.3.3.4 | - | -
Magnesium-protoporphyrin IX chelatase | Mg + Protoporphyrin + H2O + ATP <-> Mg-protoporphyrin IX + ADP + Phosphate + 3 H+ | cytosol | 6.6.1.1 | mka:MK0192 | -
adenosylcobyric acid synthase (glutamine-hydrolysing) | Adenosyl cobyrinate diamide + 4 H2O + 4 ATP + 4 L-Glutamine <-> Adenosylcobyric acid + 4 ADP + 4 Phosphate + 4 L-Glutamate + 4 H+ | cytosol | 6.3.5.10 | fpra:CG447_11875 | -
Anaerobic Cobalt Chelatase | Co2+ + Sirohydrochlorin <-> Cobalt-precorrin 2 + 2 H+ | cytosol | 4.99.1.3 | kal:KALB_1452 | -

Genes: mka:MK0192, fpr:FP2_02770, pth:PTH_0951, fpra:CG447_11805, ckp:ckrop_1905, sth:STH483, fpra:CG447_11875, kal:KALB_1452

Subsystem: Porphyrin and chlorophyll metabolism